Glycolysis / Gluconeogenesis in an organism or community that the file does not name
Subsystem of SRR9274745.asm1 (Gibbons-Lab/2021_microbiome_course_data), a genome-scale metabolic model of an organism or community that the file does not name. It holds 23 reactions and 24 genes.
The model file names no subsystems; reactions are grouped by the subsystem or pathway that their identifiers have in BiGG, VMH, KEGG or MetaCyc, so a group may be only a fragment of its pathway.

1. Alcohol dehydrogenase (ethanol, NADP) (ALCD2y), EC 1.1.1.1, 1.1.1.184, 1.1.1.2, 1.1.1.21, 1.1.1.71
   Ethanol + NADP+ <-> Acetaldehyde + H+ + NADPH  (cytosol)
   Genes: k141_39_1 or k141_59_18 or k141_66_95
   KEGG R00746; MetaNetX MNXR95726

2. Enolase (ENO), EC 4.2.1.11
   D-Glycerate 2-phosphate <-> H2O + Phosphoenolpyruvate  (cytosol)
   Genes: k141_66_27
   Rhea 10164, 10165; KEGG R00658; MetaNetX MNXR97932

3. Pyruvate kinase (PYK), EC 2.7.1.40
   ADP + H+ + Phosphoenolpyruvate -> ATP + Pyruvate  (cytosol)
   Genes: k141_41_18
   Rhea 18157, 18158; KEGG R00200; MetaNetX MNXR103371

4. L-lactate dehydrogenase (LDH_L), EC 1.1.1.27
   L-Lactate + NAD+ <-> H+ + NADH + Pyruvate  (cytosol)
   Genes: k141_39_17 or k141_6_50 or (k141_39_17 and k141_6_50)
   Rhea 23444, 23445; KEGG R00703; MetaNetX MNXR101040

5. Pyruvate dehydrogenase (PDH), EC 1.2.1.51, 1.2.4.1, 1.8.1.4, 2.3.1.12
   CoA + NAD+ + Pyruvate -> Acetyl-CoA + CO2 + NADH  (cytosol)
   Genes: k141_18_56 or k141_66_81
   Rhea 28042, 28043; KEGG R00209; MetaNetX MNXR102425

6. Fructose-bisphosphate aldolase (FBA), EC 4.1.2.13
   D-Fructose 1,6-bisphosphate <-> Dihydroxyacetone phosphate + Glyceraldehyde 3-phosphate  (cytosol)
   Genes: k141_62_12
   Rhea 14729, 14730; KEGG R01068; MetaNetX MNXR99459

7. Triose-phosphate isomerase (TPI), EC 5.3.1.1
   Dihydroxyacetone phosphate <-> Glyceraldehyde 3-phosphate  (cytosol)
   Genes: k141_6_52 or k141_6_53
   Rhea 18585, 18586; KEGG R01015; MetaNetX MNXR104918

8. Glyceraldehyde-3-phosphate dehydrogenase (GAPD), EC 1.2.1.12, 1.2.1.59
   Glyceraldehyde 3-phosphate + NAD+ + Phosphate <-> 3-Phospho-D-glyceroyl phosphate + H+ + NADH  (cytosol)
   Genes: k141_41_56
   Rhea 10300, 10301; KEGG R01061; MetaNetX MNXR100040

9. Glyceraldehyde-3-phosphate dehydrogenase (NAD(P)+) (phosphorylating) (GAPDi_nadp), EC 1.2.1.13, 1.2.1.59
   3-Phospho-D-glyceroyl phosphate + H+ + NADPH -> Glyceraldehyde 3-phosphate + NADP+ + Phosphate  (cytosol)
   Genes: k141_41_56
   Rhea 10296, 10297; KEGG R01063; MetaNetX MNXR100041

10. Phosphoglycerate kinase (PGK), EC 2.7.2.3
   3-Phospho-D-glycerate + ATP <-> 3-Phospho-D-glyceroyl phosphate + ADP  (cytosol)
   Genes: k141_6_53
   Rhea 14801, 14802; KEGG R01512; MetaNetX MNXR102538

11. Fructose-bisphosphatase (FBP), EC 3.1.3.11
   D-Fructose 1,6-bisphosphate + H2O -> D-Fructose 6-phosphate + Phosphate  (cytosol)
   Genes: k141_33_56
   Rhea 11064, 11065; MetaNetX MNXR99465

12. Glucose 6 phosphate isomerase (G6PI3), EC 5.3.1.9
   Beta D glucose 6 phosphate <-> D-Fructose 6-phosphate  (cytosol)
   Genes: k141_58_149
   KEGG R03321; MetaNetX MNXR99910

13. Glucose-6-phosphate isomerase (PGI), EC 5.3.1.9
   D-Glucose 6-phosphate <-> D-Fructose 6-phosphate  (cytosol)
   Genes: k141_58_149
   MetaNetX MNXR102535

14. Glucose-6-phosphateisomerase,glycosome (PGI1c)
   Alpha-D-glucose 6 phosphate <-> D-Fructose 6-phosphate  (cytosol)
   Genes: k141_58_149

15. Glucose-1-phosphatase (G1PP), EC 3.1.3.10
   D-Glucose 1-phosphate + H2O -> D-Glucose + Phosphate  (cytosol)
   Genes: k141_66_47
   Rhea 19933, 19934; KEGG R00304; MetaNetX MNXR99844

16. Hexokinase (D-glucose:ATP) (HEX1), EC 2.7.1.1, 2.7.1.2
   ATP + D-Glucose -> ADP + D-Glucose 6-phosphate + H+  (cytosol)
   Genes: k141_59_8 or k141_7_85
   Rhea 17825, 17826; KEGG R00299; MetaNetX MNXR100612

17. Glucose-6-phosphate phosphatase (G6PP), EC 3.1.3.58, 3.1.3.9
   D-Glucose 6-phosphate + H2O -> D-Glucose + Phosphate  (cytosol)
   Genes: k141_66_47 or k141_7_85
   Rhea 16689, 16690; KEGG R00303; MetaNetX MNXR99912

18. Glycine-cleavage complex (GCCc), EC 1.8.1.4
   Dihydrolipolprotein H2S2X + NAD+ -> H+ + Lipoylprotein S2X + NADH  (cytosol)
   Genes: k141_18_56 or k141_66_81 or (k141_18_56 and k141_32_53)
   KEGG R03815; MetaNetX MNXR100069

19. Glucose-1-phosphate adenylyltransferase (GLGC), EC 2.7.7.27
   ATP + D-Glucose 1-phosphate + H+ -> ADPglucose + Diphosphate  (cytosol)
   Genes: k141_47_38
   Rhea 12120, 12121; KEGG R00948; MetaNetX MNXR100243

20. Glucokinase/hexokinase (glc-A) (GLUKA_1)
   ATP + Alpha D-glucose -> ADP + Alpha-D-glucose 6 phosphate + H+  (cytosol)
   Genes: k141_59_8

21. Phosphoglycerate mutase (PGM), EC 5.4.2.1, 5.4.2.11, 5.4.2.12
   D-Glycerate 2-phosphate <-> 3-Phospho-D-glycerate  (cytosol)
   Genes: k141_18_29 or k141_47_19
   Rhea 15901, 15902; KEGG R01518; MetaNetX MNXR102547

22. 1,4-alpha-glucan branching enzyme (glycogen -> bglycogen) (GLBRAN2), EC 2.4.1.18
   Glycogen C6H10O5 -> Branching glycogen  (cytosol)
   Genes: k141_66_4
   MetaNetX MNXR100155

23. Glycogen debranching enzyme (bglycogen -> glycogen) (GLDBRAN2), EC 2.4.1.18
   Branching glycogen -> Glycogen C6H10O5  (cytosol)
   Genes: k141_21_5
   MetaNetX MNXR100155

Genes: k141_39_1, k141_59_18, k141_66_95, k141_66_27, k141_62_12, k141_33_56, k141_66_47, k141_58_149, k141_7_85, k141_41_56, k141_18_56, k141_66_81, k141_32_53, k141_66_4, k141_21_5, k141_47_38, k141_59_8, k141_39_17, k141_6_50, k141_6_53, k141_18_29, k141_47_19, k141_41_18, k141_6_52